2-carboxy-1,4-naphthoquinol biosynthesis in an organism or community that the file does not name
Subsystem of L_lactis_310 (DriesClose/Validation-PaRMMoSaHN), a genome-scale metabolic model of an organism or community that the file does not name. It holds 8 reactions and 6 genes.

- Chorismate <-> Isochorismate in the cytosol. Chorismate hydroxymutase (EC 5.4.4.2), encoded by MAHDIM_04410.
- H+ + 2-Oxoglutarate + Isochorismate -> CO2 + 2-Succinyl-5-enolpyruvyl-6-hydroxy-3-cyclohexene-1-carboxylate in the cytosol. 2-succinyl-5-enolpyruvyl-6-hydroxy-3-cyclohexene-1-carboxylate synthase (EC 2.2.1.9), encoded by MAHDIM_04405.
- 2-Succinyl-5-enolpyruvyl-6-hydroxy-3-cyclohexene-1-carboxylate -> Pyruvate + SHCHC in the cytosol. 2-succinyl-6-hydroxy-2,4-cyclohexadiene-1-carboxylate synthase (EC 4.2.99.20), encoded by MAHDIM_04400.
- SHCHC -> H2O + Succinylbenzoate in the cytosol. (1R,6R)-6-hydroxy-2-succinylcyclohexa-2,4-diene-1-carboxylate hydrolyase (2-succinylbenzoate-forming) (EC 4.2.1.113), encoded by MAHDIM_04385.
- ATP + CoA + Succinylbenzoate -> PPi + H+ + AMP + Succinylbenzoyl-CoA in the cytosol. O-Succinylbenzoate:CoA ligase (AMP-forming) (EC 6.2.1.26), encoded by MAHDIM_04390.
- Succinylbenzoyl-CoA -> CoA + 1-4-Dihydroxy-2-naphthoate in the cytosol. O-Succinylbenzoyl-CoA 1,4-dihydroxy-2-naphthoate-lyase (EC 4.1.3.36), encoded by MAHDIM_04395.
- H+ + Succinylbenzoyl-CoA -> H2O + 1,4-Dihydroxy-2-naphthoyl-CoA in the cytosol. 4-(2-carboxyphenyl)-4-oxobutanoyl-CoA dehydratase (cyclizing) (EC 4.1.3.36), encoded by MAHDIM_04395.
- H2O + 1,4-Dihydroxy-2-naphthoyl-CoA -> H+ + CoA + 1-4-Dihydroxy-2-naphthoate in the cytosol. 1,4-dihydroxy-2-naphthoyl-CoA hydrolase (EC 3.1.2.28), no gene assigned.